# Cardiolipin Biosynthesis CL(18:1(9Z)/12:0(3-OH)/18:1(9Z)/12:0(3-OH)) (SMP0676548)

Organism: Thermus thermophilus (strain ATCC 27634 / DSM 579 / HB8)
Category: Metabolite Pathway / Metabolic
Propagated by homology from SMP0641527

## Description
Phospholipids are membrane components in E. coli. The major phospholipids of E. coli are phosphatidylethanolamine, phosphatidylglycerol, and cardiolipin. All phospholipids contain sn-glycerol-3-phosphate esterified with fatty acids at the sn-1 and sn-2 positions. The reaction starts from a glycerone phosphate (dihydroxyacetone phosphate) produced in glycolysis. The glycerone phosphate is transformed into an sn-glycerol 3-phosphate (glycerol 3 phosphate) by NADPH-driven glycerol-3-phosphate dehydrogenase. sn-Glycerol 3-phosphate is transformed to a 1-acyl-sn-glycerol 3-phosphate (lysophosphatidic acid). This can be achieved by an sn-glycerol-3-phosphate acyltransferase that interacts either with a long-chain acyl-CoA or with an acyl-[acp]. The 1-acyl-sn-glycerol 3-phosphate is transformed into a 1,2-diacyl-sn-glycerol 3-phosphate (phosphatidic acid) through a 1-acylglycerol-3-phosphate O-acyltransferase. This compound is then converted into a CPD-diacylglycerol through a CTP phosphatidate cytididyltransferase. CPD-diacylglycerol can be transformed either into an L-1-phosphatidylserine or an L-1-phosphatidylglycerol-phosphate through a phosphatidylserine synthase or a phosphatidylglycerophosphate synthase, respectively. The L-1-phosphatidylserine transforms into L-1-phosphatidylethanolamine through a phosphatidylserine decarboxylase. On the other hand, L-1-phosphatidylglycerol-phosphate gets transformed into an L-1-phosphatidyl-glycerol through a phosphatidylglycerophosphatase. These 2 products combine to produce a cardiolipin and an ethanolamine. The L-1 phosphatidyl-glycerol can also interact with cardiolipin synthase resulting in a glycerol and a cardiolipin.